AGORA2 Bacteroides sp 2 2 4: Unassigned
Organism: Bacteroides sp 2 2 4
4 reactions and 7 genes.

reaction | equation | compartment | EC | gene rule | PMID
OAADC: Oxaloacetate Decarboxylase | H+ + Oxaloacetate -> CO2 + Pyruvate | cytosol | 1.1.1.38, 1.1.1.40, 4.1.1.-, 4.1.1.3 | 469590.5.peg.2057 or 469590.5.peg.212 or (469590.5.peg.223 and 469590.5.peg.224 and 469590.5.peg.225) | -
r0339: ATP:(R)-Glycerate 3-Phosphotransferase Ec:2.7.1.31 | ATP + D-glycerate -> 3-Phospho-D-glycerate + ADP + H+ | cytosol | 2.7.1.31 | 469590.5.peg.4182 | -
r0422: Isocitrate:NADP+ Oxidoreductase (Decarboxylating) Ec:1.1.1.42 | Isocitrate + NADP+ <-> oxalatosuccinate(3-) + H+ + NADPH | cytosol | 1.1.1.42 | 469590.5.peg.3193 | -
r0082: Oxalosuccinate:NADP+ Oxidoreductase (Decarboxylating) Ec:1.1.1.42 | oxalatosuccinate(3-) + H+ -> 2-Oxoglutarate + CO2 | cytosol | 1.1.1.42 | 469590.5.peg.3193 | -